Bifidobacterium longum NCC2705 (ModelSEED/ProjectNotebooks): Glyoxylate and dicarboxylate metabolism
Organism: Bifidobacterium longum NCC2705
3 reactions and 1 gene.
The model file names no subsystems; reactions are grouped by the subsystem or pathway that their identifiers have in BiGG, VMH, KEGG or MetaCyc, so a group may be only a fragment of its pathway.

- NAD + H2O + Glycolaldehyde <=> NADH + Glycolate + 2 H+ in the cytosol. glycolaldehyde:NAD+ oxidoreductase (EC 1.2.1.21), encoded by GAP.
- Glycolate + NADP <=> Glyoxalate + NADPH + H+ in the cytosol. Glycolate:NADP+ oxidoreductase (EC 1.1.1.26, 1.1.1.79), encoded by GAP.
- Isocitrate <=> Glyoxalate + Succinate in the cytosol. Isocitrate glyoxylate-lyase (EC 4.1.3.1), encoded by GAP.